One subsystem of 515619.6 (emmamglass/PATHGENN), a genome-scale metabolic model of Agathobacter rectalis ATCC 33656: 8 reactions and 14 genes.
The model file names no subsystems; reactions are grouped by the subsystem or pathway that their identifiers have in BiGG, VMH, KEGG or MetaCyc, so a group may be only a fragment of its pathway.
The model names genes by KEGG entries, such as hau:Haur_2956. These are probably homologs, not this organism's own genes.

1. Monoacylglycerol Acylhydrolase, EC 3.1.1.23, 3.1.1.79
   Glyceride + H2O <=> Carboxylic acid + H+ + Glycerol  (cytosol)
   Genes: hau:Haur_2956

2. ATP:glycerol 3-phosphotransferase, EC 2.7.1.30
   Glycerol + ATP <=> Glycerol-3-phosphate + ADP + H+  (cytosol)
   Genes: ere:EUBREC_2589

3. Sn-Glycerol-3-Phosphate Phosphohydrolase, EC 3.1.3.21
   Glycerol-3-phosphate + H2O => Glycerol + Phosphate  (cytosol)
   Genes: serj:SGUI_0161 or apak:AP3564_14910

4. Digalactosyl-diacylglycerol galactohydrolase, EC 3.2.1.22
   2,3-Di-O-acyl-1-O-(6-O-alpha-D-galactosyl-beta-D-galactosyl)-D- glycerol + H2O <=> MGDG + alpha-D-Galactose  (cytosol)
   Genes: ere:EUBREC_3387 or ere:EUBREC_0489 or rto:RTO_02770

5. ATP:1,2-diacylglycerol 3-phosphotransferase, EC 2.7.1.107
   1,2-Diacyl-sn-glycerol + ATP <=> ADP + H+ + 1,2-diacyl-sn-glycerol 3-phosphate  (cytosol)
   Genes: ere:EUBREC_0664 or apr:Apre_0330 or csci:HDCHBGLK_00663

6. Phosphatidylglycerol:Membrane-Derived-Oligosaccharide-D-Glucose Glycerophosphotransferase, EC 2.7.8.20
   Diglucosyl-diacylglycerol + Phosphatidylglycerol <=> Glycerophosphoglycoglycerolipid + 1,2-Diacyl-sn-glycerol  (cytosol)
   Genes: tsg:HLK68_00145 or pmat:BBI11_05150 or pll:I858_003805

7. UDPglucose:1,2-diacylglycerol 3-D-glucosyltransferase, EC 2.4.1.157, 2.4.1.336
   UDP-glucose + 1,2-Diacyl-sn-glycerol <=> Glcbeta1->3acyl2Gro + UDP  (cytosol)
   Genes: ere:EUBREC_2007

8. Diglucosyl diacylglycerol synthase, EC 2.4.1.-, 2.4.1.315
   Glcbeta1->3acyl2Gro + UDP-glucose <=> Diglucosyl-diacylglycerol + UDP  (cytosol)
   Genes: ere:EUBREC_2007

Genes: ere:EUBREC_2589, serj:SGUI_0161, apak:AP3564_14910, ere:EUBREC_0664, apr:Apre_0330, csci:HDCHBGLK_00663, tsg:HLK68_00145, pmat:BBI11_05150, pll:I858_003805, ere:EUBREC_2007, hau:Haur_2956, ere:EUBREC_3387, ere:EUBREC_0489, rto:RTO_02770

Subsystem: Glycerolipid metabolism